Path2Models BMID000000141536: Cysteine and methionine metabolism
Organism: Thermoanaerobacter mathranii (strain DSM 11426 / CIP 108742 / A3)
26 reactions and 21 genes.
The model assigns no subsystems; reactions are grouped by the KEGG pathway of their KEGG reaction, so a group may be only a fragment of its pathway. Arrows are two-way because the pipeline did not curate directions.

1. ATP:L-aspartate 4-phosphotransferase, EC 2.7.2.4
   ATP + L-aspartate(1-) <=> 4-phosphonato-L-aspartic acid(2-) + ADP  (intracellular)
   Genes: Tmath_1227

2. L-Aspartate-4-semialdehyde:NADP+ oxidoreductase (phosphorylating), EC 1.2.1.11
   H(+) + 4-phosphonato-L-aspartic acid(2-) + NADPH <=> L-aspartate 4-semialdehyde + NADP(+) + phosphate  (intracellular)
   Genes: Tmath_0816

3. L-Homoserine:NAD+ oxidoreductase, EC 1.1.1.3
   H(+) + NADH(2-) + L-aspartate 4-semialdehyde <=> L-homoserine zwitterion + NAD(+)  (intracellular)
   Genes: Tmath_1812 or Tmath_2179

4. L-homoserine:NADP+ oxidoreductase, EC 1.1.1.3
   H(+) + L-aspartate 4-semialdehyde + NADPH <=> L-homoserine zwitterion + NADP(+)  (intracellular)
   Genes: Tmath_1812 or Tmath_2179

5. Acetyl-CoA:L-homoserine O-acetyltransferase, EC 2.3.1.31
   CoA + O-acetyl-L-homoserine zwitterion <=> acetyl-CoA(4-) + L-homoserine zwitterion  (intracellular)
   Genes: Tmath_1810

6. acetyl-CoA:L-serine O-acetyltransferase, EC 2.3.1.30
   CoA + O-acetyl-L-serine zwitterion <=> acetyl-CoA(4-) + L-serine  (intracellular)
   Genes: Tmath_1941

7. L-Serine hydro-lyase, EC 4.3.1.17
   2-aminoacrylic acid + H2O <=> L-serine  (intracellular)
   Genes: Tmath_1023 or Tmath_1024

8. 3-Mercaptolactate:NAD+ oxidoreductase, EC 1.1.1.27
   H(+) + NADH(2-) + 3-mercaptopyruvate <=> NAD(+) + 3-Mercaptolactate  (intracellular)
   Genes: Tmath_0320

9. 5-Methylthio-5-deoxy-D-ribose-1-phosphate ketol-isomerase, EC 5.3.1.23
   S-methyl-5-thio-alpha-D-ribose 1-phosphate(2-) <=> S-methyl-5-thio-D-ribulose 1-phosphate(2-)  (intracellular)
   Genes: Tmath_1427

10. S-methyl-5'-thioadenosine:phosphate S-methyl-5-thio-alpha-D-ribosyl-transferase, EC 2.4.2.28
   adenine + S-methyl-5-thio-alpha-D-ribose 1-phosphate(2-) <=> 5'-S-methyl-5'-thioadenosine + phosphate  (intracellular)
   Genes: Tmath_1426

11. S-adenosylmethioninamine:putrescine 3-aminopropyltransferase, EC 2.5.1.16
   H(+) + spermidine(3+) + 5'-S-methyl-5'-thioadenosine <=> putrescine + S-adenosylmethioninaminium  (intracellular)
   Genes: Tmath_1184

12. S-adenosyl-L-methionine carboxy-lyase [(5-deoxy-5-adenosyl)(3-aminopropyl)methylsulfonium-forming], EC 4.1.1.50
   H(+) + S-adenosyl-L-methionine <=> CO(2) + S-adenosylmethioninaminium  (intracellular)
   Genes: Tmath_1201

13. S-adenosylmethioninamine:spermidine 3-aminopropyltransferase, EC 2.5.1.16, 2.5.1.22
   H(+) + 5'-S-methyl-5'-thioadenosine + spermine(4+) <=> spermidine(3+) + S-adenosylmethioninaminium  (intracellular)
   Genes: Tmath_1184

14. L-cysteate:2-oxoglutarate aminotransferase, EC 2.6.1.1
   2-oxoglutarate + L-cysteate(1-) <=> 3-sulfonatopyruvate(2-) + L-glutamate  (intracellular)
   Genes: Tmath_1214

15. 3-sulfino-L-alanine:2-oxoglutarate aminotransferase, EC 2.6.1.-, 2.6.1.1
   2-oxoglutarate + 3-sulfino-L-alanine <=> 3-sulfinyl-pyruvate + L-glutamate  (intracellular)
   Genes: Tmath_1214

16. L-Cysteine:2-oxoglutarate aminotransferase, EC 2.6.1.1, 2.6.1.3
   2-oxoglutarate + L-cysteine zwitterion <=> 3-mercaptopyruvate + L-glutamate  (intracellular)
   Genes: Tmath_1214

17. L-cysteine:2-oxoglutarate aminotransferase, EC 2.6.1.1
   2-oxoglutarate + L-cysteine zwitterion <=> 3-mercaptopyruvate + glutamate(1-)  (intracellular)
   Genes: Tmath_1214

18. O-acetyl-L-homoserine acetate-lyase (L-homocysteine forming), EC 2.5.1.49
   H(+) + thioredoxin + trioxidosulfanidosulfate(1-) + O-acetyl-L-homoserine zwitterion <=> homocysteine zwitterion + thioredoxin disulfide + acetate + HSO(3)(-)  (intracellular)
   Genes: Tmath_1811

19. O3-acetyl-L-serine:hydrogen-sulfide 2-amino-2-carboxyethyltransferase, EC 2.5.1.47, 2.5.1.49, 2.5.1.65, 4.2.99.8
   acetate + L-cysteine zwitterion <=> O-acetyl-L-serine zwitterion + hydrogen sulfide  (intracellular)
   Genes: Tmath_1057 or Tmath_2036

20. O-acetyl-L-homoserine:hydrogen sulfide S-(3-amino-3-carboxypropyl)transferase, EC 2.5.1.49, 4.2.99.10, 4.2.99.8
   O-acetyl-L-homoserine zwitterion + hydrogen sulfide <=> homocysteine zwitterion + acetate  (intracellular)
   Genes: Tmath_1811

21. 5-Methyltetrahydrofolate:L-homocysteine S-methyltransferase, EC 2.1.1.13, 2.1.1.14
   L-methionine zwitterion + (6S)-5,6,7,8-tetrahydrofolate <=> homocysteine zwitterion + 5-methyltetrahydrofolate(2-)  (intracellular)
   Genes: Tmath_1591

22. S-Adenosyl-L-methionine:L-homocysteine S-methyltransferase, EC 2.1.1.-, 2.1.1.10
   H(+) + S-adenosyl-L-homocysteine + L-methionine zwitterion <=> homocysteine zwitterion + S-adenosyl-L-methionine  (intracellular)
   Genes: Tmath_1591

23. ATP:L-methionine S-adenosyltransferase, EC 2.5.1.6
   H2O + ATP + L-methionine zwitterion <=> diphosphate(3-) + S-adenosyl-L-methionine + phosphate  (intracellular)
   Genes: Tmath_0555

24. Trimethylaminoacetate:L-homosysteine S-methyltransferase, EC 2.1.1.5
   homocysteine zwitterion + betaine <=> N,N-dimethylglycine zwitterion + L-methionine zwitterion  (intracellular)
   Genes: Tmath_1591

25. L-methionine methanethiol-lyase (deaminating;2-oxobutanoate-forming), EC 4.4.1.11
   H2O + L-methionine zwitterion <=> NH4(+) + 2-oxobutanoate + methanethiol  (intracellular)
   Genes: Tmath_1414 or Tmath_1425

26. 5-Methyltetrahydropteroyltri-L-glutamate:L-homocysteine S-methyltransferase, EC 2.1.1.14
   homocysteine zwitterion + 5-methyltetrahydropteroyltri-L-glutamate(4-) <=> tetrahydropteroyltri-L-glutamate(4-) + L-methionine zwitterion  (intracellular)
   Genes: Tmath_1591